One subsystem of BiGGr 562_28729, a genome-scale metabolic model of Escherichia coli (genome 562.28729): 14 reactions and 10 genes.
The model file names no subsystems; reactions are grouped by the subsystem or pathway that their identifiers have in BiGG, VMH, KEGG or MetaCyc, so a group may be only a fragment of its pathway.

- L-homoserine + succinyl-CoA(5-) → coenzyme A(4-) + O-succinyl-L-homoserinate(1-) in the cytosol. homoserine O-succinyltransferase (EC 2.3.1.46), encoded by BAIKNLFN_00893.
- acetyl-CoA(4-) + L-methionine ⇌ N-acetyl-L-methionine(1-) + coenzyme A(4-) + hydron in the cytosol. L-amino acid N-acyltransferase, encoded by BAIKNLFN_03472.
- L-cysteine zwitterion + O-succinyl-L-homoserinate(1-) → L-cystathionine + hydron + succinate(2-) in the cytosol. O-succinylhomoserine lyase (L-cysteine) (EC 2.5.1.48), encoded by BAIKNLFN_00817.
- L-cystathionine + H2O → L-homocysteine zwitterion + ammonium + pyruvate in the cytosol. cystathionine b-lyase (EC 4.4.1.8), encoded by BAIKNLFN_05423 or BAIKNLFN_03665.
- (S)-S-adenosyl-L-methionine + L-homocysteine zwitterion → S-adenosyl-L-homocysteine zwitterion + hydron + L-methionine in the cytosol. homocysteine S-methyltransferase (EC 2.1.1, 2.1.1.10), encoded by GAP.
- S-adenosyl-L-homocysteine zwitterion + H2O → adenine + S-(5-deoxy-D-ribos-5-yl)-L-homocysteine in the cytosol. S-adenosylhomocysteine nucleosidase (EC 3.2.2.9), encoded by BAIKNLFN_01618.
- S-(5-deoxy-D-ribos-5-yl)-L-homocysteine → (S)-4,5-dihydroxypentane-2,3-dione + L-homocysteine zwitterion in the cytosol. S-ribosylhomocysteine cleavage enzyme (EC 4.4.1.21), encoded by BAIKNLFN_05048.
- ATP(4-) + (S)-4,5-dihydroxypentane-2,3-dione → ADP(3-) + (2S)-2-hydroxy-3,4-diketopentyl phosphate(2-) + hydron in the cytosol. autoinducer-2 kinase, encoded by BAIKNLFN_03405.
- (S)-4,5-dihydroxypentane-2,3-dione → (2R,4S)-2-methyl-2,4-dihydroxydihydrofuran-3-one in the cytosol. 4,5-dihydroxy-2,3-pentanedione cyclization (spontaneous), spontaneous (no gene).
- H2O + (2R,4S)-2-methyl-2,4-dihydroxydihydrofuran-3-one → (2R,4S)-2-methyltetrahydrofuran-2,3,3,4-tetrol in the cytosol. (2R,4S)-2-methyl-2,3,3,4-tetrahydroxytetrahydrofuran synthesis (spontaneous), spontaneous (no gene).
- L-homocysteine zwitterion + S-methyl-L-methionine → hydron + 2 L-methionine in the cytosol. Homocysteine Methyltransferase (EC 2.1.1.10), encoded by GAP.
- ATP(4-) + H2O + L-methionine → (S)-S-adenosyl-L-methionine + phosphate + diphosphate(3-) in the cytosol. methionine adenosyltransferase (EC 2.5.1.6), encoded by BAIKNLFN_05348.
- hydrogen peroxide + L-methionine → H2O + L-methionine (S)-S-oxide in the cytosol. methionine oxidation (spontaneous), spontaneous (no gene).
- hydrogen peroxide + L-methionine → H2O + L-methionine (R)-S-oxide in the cytosol. methionine oxidation 2 (spontaneous), spontaneous (no gene).

Subsystem: Methionine Metabolism